Atrazine degradation - Bradyrhizobium sp. Ash2021
KEGG pathway braa00791
Organism: Bradyrhizobium sp. Ash2021 (Prokaryotes > Bacteria > Alphaproteobacteria > Bradyrhizobium)
Genes are placed on KEGG's reference pathway by orthology. The organism may not use every step.
Only part of this genome's gene assignments is listed here.
Class: Metabolism > Xenobiotics biodegradation and metabolism

Reactions:
  Urea => CO2. Urea + H2O <=> CO2 + 2 Ammonia (R00131, EC 3.5.1.5). Catalysed by urease subunit alpha: ureC (NL528_40760); urease subunit beta: NL528_40765; urease subunit gamma: NL528_40775.
  Urea-1-carboxylate => CO2. Urea-1-carboxylate + H2O <=> 2 CO2 + 2 Ammonia (R00005, EC 3.5.1.54). Catalysed by allophanate hydrolase: atzF (NL528_04030).
  Urea => HCO3-. Urea + 2 H2O <=> HCO3- + 2 Ammonia (R13420, EC 3.5.1.5). Catalysed by urease subunit alpha: ureC; urease subunit beta: NL528_40765; urease subunit gamma: NL528_40775.
  Cyanuric acid => 1-Carboxybiuret. Cyanuric acid + H2O <=> 1-Carboxybiuret (R12332, EC 3.5.2.15). Catalysed by cyanuric acid amidohydrolase: NL528_23275.
  1-Carboxybiuret => Urea-1,3-dicarboxylate. 1-Carboxybiuret + H2O <=> Urea-1,3-dicarboxylate + Ammonia (R12333, EC 3.5.1.131). Catalysed by 1-carboxybiuret hydrolase: NL528_04015.
  Biuret => Urea-1-carboxylate. Biuret + H2O <=> Urea-1-carboxylate + Ammonia (R05563, EC 3.5.1.84). Catalysed by biuret amidohydrolase: NL528_14635, NL528_14700.
